One subsystem of AGORA2 Staphylococcus aureus ST228 15532, a genome-scale metabolic model of Staphylococcus aureus ST228 15532, version 2.01: 23 reactions and 24 genes.

- 5-Deoxyadenosine + H2O → 5-deoxyribose + Adenine in the cytosol. 5-deoxyadenosine nuclosidase, no gene assigned.
- N-acetyl-L-glutamate(2-) + ATP → N-acetyl-L-gamma-glutamyl phosphate(3-) + ADP in the cytosol. acetylglutamate kinase (EC 2.7.2.8), encoded by 1075078.3.151_19_1.peg. MetaNetX MNXR382.
- N(2)-acetyl-L-ornithine + 2-Oxoglutarate ⇌ 2-acetamido-5-oxopentanoate + L-glutamate in the cytosol. acetylornithine transaminase (EC 2.6.1.11), encoded by 1075078.3.152_7.peg. MetaNetX MNXR30610.
- S-Adenosyl-L-methionine + H+ → S-Adenosylmethioninamine + CO2 in the cytosol. Adenosylmethionine Decarboxylase (EC 4.1.1.50), no gene assigned. Rhea 15984; KEGG R00178; MetaNetX MNXR95455.
- Allophanate + H2O + 3 H+ → 2 CO2 + 2 Ammonium in the cytosol. allophanate hydrolase (EC 3.5.1.54), encoded by (Staphylococcus_aureus_ST228_15532__.RAST.CDS.1483 or Staphylococcus_aureus_ST228_15532__.RAST.CDS.669) and (Staphylococcus_aureus_ST228_15532__.RAST.CDS.1484 or Staphylococcus_aureus_ST228_15532__.RAST.CDS.668). MetaNetX MNXR81667.
- 4-Guanidinobutanamide + H2O → 4-Guanidinobutanoate + Ammonium in the cytosol. amidase (EC 3.5.1.4), encoded by Staphylococcus_aureus_ST228_15532__.RAST.CDS.1878. MetaNetX MNXR81677.
- H2O + 2-Phenylacetamide → Ammonium + phenylacetate in the cytosol. amidase (EC 3.5.1.4), encoded by Staphylococcus_aureus_ST228_15532__.RAST.CDS.1878. MetaNetX MNXR81678.
- Acetamide + H2O → Acetate + Ammonium in the cytosol. amidase (EC 3.5.1.4), encoded by Staphylococcus_aureus_ST228_15532__.RAST.CDS.1878. MetaNetX MNXR81680.
- Acrylamide + H2O → acrylate + Ammonium in the cytosol. amidase (EC 3.5.1.4), encoded by Staphylococcus_aureus_ST228_15532__.RAST.CDS.1878. MetaNetX MNXR81681.
- L-arginine + H2O → L-citrulline + Ammonium in the cytosol. Arginine deiminase (EC 3.5.3.6), encoded by Staphylococcus_aureus_ST228_15532__.RAST.CDS.2495. MetaNetX MNXR81722.
- L-arginine + H+ → agmatinium(2+) + CO2 in the cytosol. arginine decarboxylase (EC 4.1.1.19), encoded by Staphylococcus_aureus_ST228_15532__.RAST.CDS.429. MetaNetX MNXR778.
- agmatinium(2+) + H2O → Putrescine + Urea in the cytosol. agmatinase (EC 3.5.3.11), no gene assigned. MetaNetX MNXR558.
- H2O + 2 H+ + Urea → CO2 + 2 Ammonium in the cytosol. urease (EC 3.5.1.5), encoded by (Staphylococcus_aureus_ST228_15532__.RAST.CDS.2138 and Staphylococcus_aureus_ST228_15532__.RAST.CDS.2139 and Staphylococcus_aureus_ST228_15532__.RAST.CDS.2137) or (Staphylococcus_aureus_ST228_15532__.RAST.CDS.2141 and Staphylococcus_aureus_ST228_15532__.RAST.CDS.2140 and Staphylococcus_aureus_ST228_15532__.RAST.CDS.2143 and Staphylococcus_aureus_ST228_15532__.RAST.CDS.2142). MetaNetX MNXR84402.
- ATP + CO2 + Ammonium ⇌ ADP + Carbamoyl phosphate + 2 H+ in the cytosol. Carbamate kinase (EC 2.7.2.2), encoded by Staphylococcus_aureus_ST228_15532__.RAST.CDS.1036 or Staphylococcus_aureus_ST228_15532__.RAST.CDS.2491. MetaNetX MNXR81878.
- 2-Oxoglutarate + erythro-4-hydroxy-L-glutamate(1-) → 4-hydroxy-2-oxoglutarate(2-) + L-glutamate in the cytosol. L-Erythro-4-Hydroxyglutamate:2-Oxoglutarate Aminotransferase (EC 2.6.1.1), encoded by Staphylococcus_aureus_ST228_15532__.RAST.CDS.1809. MetaNetX MNXR33771.
- 5-Methylthioadenosine + H2O → 5-Methylthio-D-ribose + Adenine in the cytosol. methylthioadenosine nucleosidase (EC 3.2.2.16), encoded by Staphylococcus_aureus_ST228_15532__.RAST.CDS.1474 and Staphylococcus_aureus_ST228_15532__.RAST.CDS.1474. MetaNetX MNXR3638.
- L-arginine + H+ + NADPH + O2 → H2O + NADP+ + N-(omega)-Hydroxyarginine in the cytosol. Nitric Oxide Synthase (Intermediate Forming) (EC 1.14.13.39), encoded by Staphylococcus_aureus_ST228_15532__.RAST.CDS.1787. MetaNetX MNXR102006.
- NADPH + 2 N-(omega)-Hydroxyarginine + 2 O2 → 2 L-citrulline + 2 H2O + H+ + NADP+ + 2 Nitric oxide in the cytosol. N-(omega)-Hydroxyarginine,NADPH:oxygen oxidoreductase (nitric-oxide-forming) (EC 1.14.13.165), encoded by Staphylococcus_aureus_ST228_15532__.RAST.CDS.1787. MetaNetX MNXR79457.
- 2-Oxoglutarate + Ornithine → L-Glutamate 5-semialdehyde + L-glutamate in the cytosol. ornithine transaminase (EC 2.6.1.13), encoded by Staphylococcus_aureus_ST228_15532__.RAST.CDS.154. MetaNetX MNXR32050.
- NADP+ + L-proline ⇌ 1-Pyrroline-5-carboxylate + 2 H+ + NADPH in the cytosol. L-ProlineNADP+ 5-oxidoreductase (EC 1.5.1.2), encoded by Staphylococcus_aureus_ST228_15532__.RAST.CDS.1379. MetaNetX MNXR7299.
- NAD+ + L-proline → 1-Pyrroline-5-carboxylate + 2 H+ + NADH in the cytosol. L-ProlineNAD+ 5-Oxidoreductase (EC 1.5.1.2, 1.5.99.8), encoded by Staphylococcus_aureus_ST228_15532__.RAST.CDS.1379. Rhea 14108; KEGG R01248; MetaNetX MNXR102303.
- FAD + L-proline → 1-Pyrroline-5-carboxylate + FADH2 + H+ in the cytosol. Proline Dehydrogenase (EC 1.5.-.-, 1.5.99.8), encoded by Staphylococcus_aureus_ST228_15532__.RAST.CDS.1637. KEGG R10507; MetaNetX MNXR103187.
- trans-4-hydroxy-L-proline + FAD ⇌ L-1-Pyrroline-3-hydroxy-5-carboxylate + FADH2 + H+ in the cytosol. Proline dehydrogenase (trans-4-Hydroxy-L-proline) (EC 1.5.99.8), encoded by Staphylococcus_aureus_ST228_15532__.RAST.CDS.1637. MetaNetX MNXR85051.

Genes: 1075078.3.151_19_1.peg, 1075078.3.152_7.peg, Staphylococcus_aureus_ST228_15532__.RAST.CDS.1483, Staphylococcus_aureus_ST228_15532__.RAST.CDS.669, Staphylococcus_aureus_ST228_15532__.RAST.CDS.1484, Staphylococcus_aureus_ST228_15532__.RAST.CDS.668, Staphylococcus_aureus_ST228_15532__.RAST.CDS.1878, Staphylococcus_aureus_ST228_15532__.RAST.CDS.2495, Staphylococcus_aureus_ST228_15532__.RAST.CDS.429, Staphylococcus_aureus_ST228_15532__.RAST.CDS.1036, Staphylococcus_aureus_ST228_15532__.RAST.CDS.2491, Staphylococcus_aureus_ST228_15532__.RAST.CDS.1809, Staphylococcus_aureus_ST228_15532__.RAST.CDS.1474, Staphylococcus_aureus_ST228_15532__.RAST.CDS.1787, Staphylococcus_aureus_ST228_15532__.RAST.CDS.154, Staphylococcus_aureus_ST228_15532__.RAST.CDS.1379, Staphylococcus_aureus_ST228_15532__.RAST.CDS.1637, Staphylococcus_aureus_ST228_15532__.RAST.CDS.2138, Staphylococcus_aureus_ST228_15532__.RAST.CDS.2139, Staphylococcus_aureus_ST228_15532__.RAST.CDS.2137, Staphylococcus_aureus_ST228_15532__.RAST.CDS.2141, Staphylococcus_aureus_ST228_15532__.RAST.CDS.2140, Staphylococcus_aureus_ST228_15532__.RAST.CDS.2143, Staphylococcus_aureus_ST228_15532__.RAST.CDS.2142

Subsystem: Arginine and proline metabolism